Cardiolipin Biosynthesis CL(a-13:0/i-19:0/i-13:0/i-22:0) (SMP0047655, PW048561)

Organism: Homo sapiens
Category: Disease

Description
Cardiolipin (CL) is an important component of the inner mitochondrial membrane where it constitutes about 20% of the total lipid composition. It is essential for the optimal function of numerous enzymes that are involved in mitochondrial energy metabolism. (Wikipedia) Cardiolipin biosynthesis occurs mainly in the mitochondria, but there also exists an alternative synthesis route for CDP-diacylglycerol that takes place in the endoplasmic reticulum. This second route may supplement this pathway. All membrane-localized enzymes are coloured dark green in the image. First, dihydroxyacetone phosphate (or glycerone phosphate) from glycolysis is used by the cytosolic enzyme glycerol-3-phosphate dehydrogenase [NAD(+)] to synthesize sn-glycerol 3-phosphate. Second, the mitochondrial outer membrane enzyme glycerol-3-phosphate acyltransferase esterifies an acyl-group to the sn-1 position of sn-glycerol 3-phosphate to form 1-acyl-sn-glycerol 3-phosphate (lysophosphatidic acid or LPA). Third, the enzyme 1-acyl-sn-glycerol-3-phosphate acyltransferase converts LPA into phosphatidic acid (PA or 1,2-diacyl-sn-glycerol 3-phosphate) by esterifying an acyl-group to the sn-2 position of the glycerol backbone. PA is then transferred to the inner mitochondrial membrane to continue cardiolipin synthesis. Fourth, magnesium-dependent phosphatidate cytidylyltransferase catalyzes the conversion of PA into CDP-diacylglycerol. Fifth, CDP-diacylglycerol--glycerol-3-phosphate 3-phosphatidyltransferase synthesizes phosphatidylglycerophosphate (PGP). Sixth, phosphatidylglycerophosphatase and protein-tyrosine phosphatase dephosphorylates PGP to form phosphatidylglycerol (PG). Last, cardiolipin synthase catalyzes the synthesis of cardiolipin by transferring a phosphatidyl group from a second CDP-diacylglycerol to PG. It requires a divalent metal cation cofactor. Newly synthesized cardiolipins undergo remodeling, a process carried out by the enzyme tafazzin. A mutated tafazzin gene disrupts this post-synthetic remodeling and causes Barth syndrome (BTHS), an X-linked human disease (PMID: 16973164). BTHS patients seem to lack acyl specificity and consequently, many potential cardiolipin species can exist (PMID: 16226238).

Reactions
1. NADH + Dihydroxyacetone phosphate + Hydrogen Ion => NAD + Glycerol 3-phosphate; catalyst: Glycerol-3-phosphate dehydrogenase [NAD(+)], cytoplasmic (GPD1)
2. Anteisotridecanoyl-CoA + Glycerol 3-phosphate => Coenzyme A + LPA(a-13:0/0:0); catalyst: Glycerol-3-phosphate acyltransferase 1, mitochondrial (GPAM)
3. LPA(a-13:0/0:0) + Isononadecanoyl-CoA => Coenzyme A + PA(a-13:0/i-19:0); catalyst: 1-acyl-sn-glycerol-3-phosphate acyltransferase epsilon (AGPAT5)
4. Cytidine triphosphate + PA(a-13:0/i-19:0) => CDP-DG(a-13:0/i-19:0) + Pyrophosphate; catalyst: Phosphatidate cytidylyltransferase 2 (CDS2); EC 2.7.7.41
5. CDP-DG(a-13:0/i-19:0) + Glycerol 3-phosphate => Cytidine monophosphate + PGP(a-13:0/i-19:0); catalyst: CDP-diacylglycerol--glycerol-3-phosphate 3-phosphatidyltransferase, mitochondrial (PGS1); EC 2.7.8.5
6. Water + PGP(a-13:0/i-19:0) => PG(a-13:0/i-19:0) + Phosphate; catalyst: Phosphatidylglycerophosphatase and protein-tyrosine phosphatase 1 (PTPMT1)
7. PG(a-13:0/i-19:0) + CDP-DG(i-13:0/i-22:0) => Cytidine monophosphate + CL(a-13:0/i-19:0/i-13:0/i-22:0); catalyst: Cardiolipin synthase (CRLS1)

Linked pathways
Glycolysis via Dihydroxyacetone phosphate

Proteins
Phosphatidate cytidylyltransferase 2 (CDS2, O95674); Cardiolipin synthase (CRLS1, Q9UJA2); CDP-diacylglycerol--glycerol-3-phosphate 3-phosphatidyltransferase, mitochondrial (PGS1, Q32NB8); Glycerol-3-phosphate acyltransferase 1, mitochondrial (GPAM, Q9HCL2); Glycerol-3-phosphate dehydrogenase [NAD(+)], cytoplasmic (GPD1, P21695); Phosphatidylglycerophosphatase and protein-tyrosine phosphatase 1 (PTPMT1, Q8WUK0); 1-acyl-sn-glycerol-3-phosphate acyltransferase epsilon (AGPAT5, Q9NUQ2)

Metabolites
Anteisotridecanoyl-CoA; CDP-DG(a-13:0/i-19:0); CDP-DG(i-13:0/i-22:0); CL(a-13:0/i-19:0/i-13:0/i-22:0); Coenzyme A; Cytidine monophosphate; Cytidine triphosphate; Dihydroxyacetone phosphate; Glycerol 3-phosphate; Hydrogen Ion; Isononadecanoyl-CoA; LPA(a-13:0/0:0); NAD; NADH; PA(a-13:0/i-19:0); PG(a-13:0/i-19:0); PGP(a-13:0/i-19:0); Phosphate; Pyrophosphate; Water

References
PMID 16678169, PMID 21173190, PMID 22409430, PMID 18238778, PMID 16460752, PMID 24549054, PMID 7772607, PMID 14702039, PMID 17974005